AGORA2 Lactococcus garvieae Tac2: Valine, leucine, and isoleucine metabolism
Organism: Lactococcus garvieae Tac2
10 reactions and 8 genes.
Reactions are grouped by the subsystem they have in other AGORA2 strains.

reaction | equation | compartment | EC | gene rule | PMID
acetolactate synthase | proton + 2 Pyruvate → (S)-2-Acetolactate + Carbon dioxide | cytoplasm | 2.2.1.6 | WP_004257161.1 | -
pyruvatethiamin diphosphate acetaldehydetransferase | proton + Pyruvate + Thiamine diphosphate → Carbon dioxide + Hydroxy ethyl Thiamin diphosphate | cytoplasm | 2.2.1.6 | C268_RS0107320 or (C268_RS0109650 and unknown gene) or WP_004257161.1 | -
(2S)-alpha-Leucine 2,3-aminomutase | L-leucine ⇌ (3R)-beta-Leucine | cytoplasm | - | WP_003134100.1 or C268_RS0103685 | -
Isoleucine Transaminase | 2-Oxoglutarate + L-isoleucine ⇌ 3-methyl-2-oxopentanoate + L-glutamate | cytoplasm | 2.6.1.42 | 1229518.3.446_18.peg | -
2-oxoisovalerate dehydrogenase (acylating; 3-methyl-2-oxopentanoate) | 3-methyl-2-oxopentanoate + Coenzyme A + Nicotinamide adenine dinucleotide → 2-methylbutanoyl-CoA(4-) + Carbon dioxide + Nicotinamide adenine dinucleotide - reduced | cytoplasm | 1.2.1.25 | - | -
Leucine Transaminase | 2-Oxoglutarate + L-leucine ⇌ 4-methyl-2-oxopentanoate + L-glutamate | cytoplasm | 2.6.1.42, 2.6.1.6, 2.6.1.67 | 1229518.3.446_18.peg | -
2-oxoisovalerate dehydrogenase (acylating; 4-methyl-2-oxopentaoate) | 4-methyl-2-oxopentanoate + Coenzyme A + Nicotinamide adenine dinucleotide ⇌ Carbon dioxide + Isovaleryl-CoA + Nicotinamide adenine dinucleotide - reduced | cytoplasm | 1.2.1.25 | - | -
Valine Transaminase | 2-Oxoglutarate + L-valine ⇌ 3-methyl-2-oxobutanoate + L-glutamate | cytoplasm | 2.6.1.42, 2.6.1.6 | 1229518.3.446_18.peg | -
Lipoamide synthase | S-Acetyldihydrolipoamide + Thiamine diphosphate → Hydroxy ethyl Thiamin diphosphate + lipoamide | cytoplasm | 1.2.4.1 | C268_RS0109650 and unknown gene | -
2-Methylacetyl-CoA thiolase | 2-methylacetoacetyl-CoA(4-) + Coenzyme A → Acetyl-CoA + Propanoyl-CoA | cytoplasm | 2.3.1.16 | C268_RS0100215 or WP_004256335.1 | -